Lreu_ca_0531 (Lactobacillus_reuteri_MM41A_GEM), a genome-scale metabolic model of Limosilactobacillus reuteri: subsystems with one or two reactions
The model file names no subsystems; reactions are grouped by the subsystem or pathway that their identifiers have in BiGG, VMH, KEGG or MetaCyc, so a group may be only a fragment of its pathway.

- 3-Hydroxypropanal + H+ + NADH ⇌ 1,3-Propanediol + NAD+ in the cytosol. 1,3-propanediol dehydrogenase (EC 1.1.1.202), encoded by G_MBLCLPDI_00032.
- Myo-Inositol + NAD+ → 2-Inosose + H+ + NADH in the cytosol. Inositol 2-dehydrogenase (EC 1.1.1.18), no gene assigned.
Subsystem: Central Metabolism

- (R)-3-Hydroxydodecanoyl-[acyl-carrier protein] + CoA ⇌ Acyl carrier protein + (R)-3-Hydroxydodecanoyl-CoA in the cytosol. 3 Hydroxyacyl ACPCoA Transacylase, no gene assigned.
- 3-Oxododecanoyl-CoA + H+ + NADPH ⇌ (R)-3-Hydroxydodecanoyl-CoA + NADP+ in the cytosol. R  Hydroxyacyl CoANADP oxidoreductase, no gene assigned.
Subsystem: PHAs Metabolism

- 3 Hydroxyphenylacetic acid [periplasm] + H+ [periplasm] → 3 Hydroxyphenylacetic acid [cytosol] + H+ [cytosol]. HPA permease, encoded by G_MBLCLPDI_00309.
- 3 Hydroxyphenylacetic acid + H+ + NADH + O2 → 3-4-Dihydroxyphenylacetate + H2O + NAD+ in the cytosol. HPA monooxygenase (EC 1.14.13.3, 1.14.14.9), encoded by G_MBLCLPDI_01138.
Subsystem: Aromatic Acid Breakdown

- CoA + 3-Oxoadipyl-CoA → Acetyl-CoA + Succinyl-CoA in the cytosol. 3-oxoadipyl-CoA thiolase (EC 2.3.1.16, 2.3.1.174), encoded by G_MBLCLPDI_00057.
Subsystem: Benzoate degradation

- 4-Aminobenzoate [extracellular space] ⇌ 4-Aminobenzoate [cytosol]. 4 aminobenzoate extracellular to cytosol, no gene assigned.
Subsystem: Transport of unknown mechanism

- (S)-2-Acetolactate + H+ → R Acetoin + CO2 in the cytosol. Acetolactate decarboxylase (EC 4.1.1.5), encoded by G_MBLCLPDI_00139.
Subsystem: Carbohydrate Metabolism

- R Acetoin + CoA + NAD+ → Acetaldehyde + Acetyl-CoA + H+ + NADH in the cytosol. Acetoin dehydrogenase, encoded by G_MBLCLPDI_00191.
Subsystem: Alternate Carbon, Butanediol Metabolism

- Acetyl phosphate + H2O → Acetate + H+ + Phosphate in the cytosol. Acylphosphatase (2) (EC 3.6.1.7), encoded by G_MBLCLPDI_01357.
Subsystem: Pyruvate Met

- DAMP + DATP ⇌ 2 DADP in the cytosol. Adenylate kinase (d form), encoded by G_MBLCLPDI_01614.
Subsystem: Nucleotides

- 5-amino-1-(5-phospho-D-ribosyl)imidazole + ATP + CO2 + H2O → 5-amino-1-(5-phospho-D-ribosyl)imidazole-4-carboxylate + ADP + 2 H+ + Phosphate in the cytosol. Phosphoribosylaminoimidazole carboxylase  ATP dependent, encoded by G_MBLCLPDI_00140 and G_MBLCLPDI_00141.
Subsystem: Purine metabolism (De novo)

- H+ + NADH + Propanal ⇌ NAD+ + 1-Propanol in the cytosol. Alcohol dehydrogenase Propanal (EC 1.1.1.1, 1.1.1.2, 1.1.1.202), encoded by G_MBLCLPDI_01890.
- CoA + NAD+ + Propanal ⇌ H+ + NADH + Propanoyl-CoA in the cytosol. Methylmalonate-semialdehyde dehydrogenase (propanol) (EC 1.2.1.87), encoded by G_MBLCLPDI_01891.
Subsystem: 1 2 Propanediol Catabolism

- Formaldehyde + H2O + NAD+ → Formate + 2 H+ + NADH in the cytosol. Aldehyde dehydrogenase  formaldehyde  NAD (EC 1.2.1.46), encoded by G_MBLCLPDI_01747.
Subsystem: Redox Metabolism

- Adenosine 5'-phosphosulfate + Reduced thioredoxin → AMP + 2 H+ + Sulfite + Oxidized thioredoxin in the cytosol. Adenosine 5'-phosphosulfate reductase; (EC 1.8.4.10), no gene assigned.
Subsystem: Sulfur metabolism

- L-Arginine [extracellular space] + ATP [cytosol] + H2O [cytosol] → ADP [cytosol] + L-Arginine [cytosol] + H+ [cytosol] + Phosphate [cytosol]. L-arginine transport via ABC system (EC 3.6.3.21), encoded by G_MBLCLPDI_00105 or G_MBLCLPDI_02018.
- ATP [cytosol] + H2O [cytosol] + L-Lysine [extracellular space] → ADP [cytosol] + H+ [cytosol] + L-Lysine [cytosol] + Phosphate [cytosol]. L-lysine transport via ABC system (EC 3.6.3.21), encoded by G_MBLCLPDI_01657 or G_MBLCLPDI_02018.
Subsystem: ATP-driven transport

- L-Arginine [extracellular space] + Ornithine [cytosol] ⇌ L-Arginine [cytosol] + Ornithine [extracellular space]. Arginine/ornithine antiporter, encoded by G_MBLCLPDI_00496.
Subsystem: ARG transport

- Benzyl alcohol + NAD+ ⇌ Benzaldehyde + H+ + NADH in the cytosol. Benzyl alcohol dehydrogenase (EC 1.1.1.1, 1.1.1.21, 1.1.1.90), encoded by G_MBLCLPDI_01735.
- Benzaldehyde + H2O + NAD+ → Benzoate + 2 H+ + NADH in the cytosol. Benzaldehyde dehydrogenase (EC 1.2.1.28, 1.2.1.29), no gene assigned.
Subsystem: Aromatic Compound degradation

- 0.02 CDPdiacylglycerol (Saureus) + H2O → CMP + 2 H+ + 0.02 Phosphatidate (Saureus) in the cytosol. CDP-Diacylglycerol pyrophostatase (Saureus), no gene assigned.
- CTP + H+ + 0.02 Phosphatidate (Saureus) ⇌ 0.02 CDPdiacylglycerol (Saureus) + Diphosphate in the cytosol. CDP-Diacylglycerol synthetase (Saureus), encoded by G_MBLCLPDI_00776.
Subsystem: Lipid & Cell Wall Metabolism

- Cellulose (n=6 repeating units) + 2 H2O → 3 Cellobiose in the cytosol. Celluase, no gene assigned.
Subsystem: Cellulose Metabolism

- Chorismate [extracellular space] + H+ [extracellular space] ⇌ Chorismate [cytosol] + H+ [cytosol]. Chorismate transport inout via proton symport, no gene assigned.
- H+ [extracellular space] + D-Sorbitol [extracellular space] → H+ [cytosol] + D-Sorbitol [cytosol]. D sorbitol transport in via proton symport, no gene assigned.
Subsystem: Secondary transporters

- ATP + Deoxyadenosine → ADP + DAMP + H+ in the cytosol. Deoxyadenosine kinase (EC 2.7.1.145, 2.7.1.74, 2.7.1.76), encoded by G_MBLCLPDI_01425.
- ATP + IDP → ADP + ITP in the cytosol. Nucleoside diphosphate kinase  ATPIDP (EC 2.7.4.6), encoded by G_MBLCLPDI_00219.
Subsystem: Purine metabolism

- Dihydroneopterin → 2 Amino 4 hydroxy 6 hydroxymethyl 7 8 dihydropteridine + Glycolaldehyde in the cytosol. Dihydroneopterin aldolase, encoded by G_MBLCLPDI_01415 or G_MBLCLPDI_01416.
- 2 Amino 4 hydroxy 6 hydroxymethyl 7 8 dihydropteridine + 4-Aminobenzoate → Dihydropteroate + H2O in the cytosol. Dihydropteroate synthase, encoded by G_MBLCLPDI_01411.
Subsystem: Folate biosynthesis

- 1,2-Dihydroxy-1,2-dihydrophenylacetyl-CoA + CoA + 2 H2O → (3S)-3-Hydroxyadipyl-CoA + Acetyl-CoA + H2 + H+ in the cytosol. 1,2-Dihydroxy-1,2-dihydrophenylacetyl-CoA Hydratase/Isomerase/Ketothiolase complex, no gene assigned.
Subsystem: Phenylacetyl-CoA pathway

- GTP + 3 H2O → 2 5 Diamino 6 hydroxy 4 5 phosphoribosylamino pyrimidine + Formate + 2 H+ + Diphosphate in the cytosol. GTP cyclohydrolase II, encoded by G_MBLCLPDI_00966.
- 2 5 Diamino 6 hydroxy 4 5 phosphoribosylamino pyrimidine + H2O + H+ → 5-Amino-6-(5'-phosphoribosylamino)uracil + Ammonium in the cytosol. Diaminohydroxyphosphoribosylaminopyrimidine deaminase, encoded by G_MBLCLPDI_00964.
Subsystem: Riboflavin metabolism

- Farnesyl diphosphate + 7 Isopentenyl diphosphate → All trans Decaprenyl diphosphate + 7 Diphosphate in the cytosol. Decaprenyl synthase (EC 2.5.1.91), no gene assigned.
- All trans Decaprenyl diphosphate + Isopentenyl diphosphate → Diphosphate + Undecaprenyl diphosphate in the cytosol. Undecaprenyl-diphosphate synthase, encoded by G_MBLCLPDI_00775.
Subsystem: Polyprenyl Metabolism

- ATP + CoA + Tetradecanoate (n-C14:0) → AMP + Diphosphate + Tetradecanoyl-CoA (n-C14:0CoA) in the cytosol. Fatty acid  CoA ligase  tetradecanoate, no gene assigned.
Subsystem: Fatty Acid Degradation

- ATP + CoA + Hexadecanoate (n-C16:0) → AMP + Palmitoyl-CoA (n-C16:0CoA) + Diphosphate in the cytosol. Fatty acid  CoA ligase  hexadecanoate (EC 6.2.1.3), no gene assigned.
Subsystem: Fatty acid activation

- D-Fructose 1-phosphate ⇌ Dihydroxyacetone phosphate + D-Glyceraldehyde in the cytosol. D Fructose 1 phosphate D glyceraldehyde 3 phosphate lyase (EC 4.1.2.13), encoded by G_MBLCLPDI_00256.
- NAD+ + D-Sorbitol → D-Fructose + H+ + NADH in the cytosol. D sorbitol dehydrogenase  D fructose producing (EC 1.1.1.14, 1.1.1.15), encoded by G_MBLCLPDI_02022.
Subsystem: Fructose and mannose metabolism

- Flavin mononucleotide reduced + Methanesulfonate + O2 → Formaldehyde + FMN + H2O + H+ + Sulfite in the cytosol. FmnRD dependent monooxygenase  methanesulfonate, no gene assigned.
Subsystem: Phosphate and sulfur

- 2 Flavodoxin semi oxidized + NADPH → 2 Flavodoxin reduced + H+ + NADP+ in the cytosol. Flavodoxin reductase (NADPH), no gene assigned.
Subsystem: Iron uptake and metabolism

- 2 Reduced ferredoxin + H+ + NADP+ ⇌ 2 Oxidized ferredoxin + NADPH in the cytosol. Ferredoxin---NADP+ reductase (EC 1.18.1.2), encoded by G_MBLCLPDI_01883.
Subsystem: Photosynthesis

- Alpha-D-Galactose 1-phosphate + H+ + UTP ⇌ Diphosphate + UDPgalactose in the cytosol. Galactose 1 phosphate uridylyltransferase (EC 2.7.7.10, 2.7.7.64), encoded by G_MBLCLPDI_01932.
- H2O + Raffinose → D-Galactose + Sucrose in the cytosol. Raffinose galactohydrolase (EC 3.2.1, 3.2.1.22), encoded by G_MBLCLPDI_00997.
Subsystem: Galactose metabolism

- Glycine + H+ + Lipoylprotein → S Aminomethyldihydrolipoylprotein + CO2 in the cytosol. Glycine-cleavage complex (EC 1.4.4.2), encoded by G_MBLCLPDI_00191 or (G_MBLCLPDI_00191 and G_MBLCLPDI_00524).
- 2-Oxobutanoate + CoA + NAD+ → CO2 + NADH + Propanoyl-CoA in the cytosol. 2-Oxobutanoate dehydrogenase, cytosolic, encoded by G_MBLCLPDI_00191.
Subsystem: Glycine, serine and threonine metabolism

- S Aminomethyldihydrolipoylprotein + 5,6,7,8-Tetrahydrofolate → Dihydrolipolprotein + 5,10-Methylenetetrahydrofolate + Ammonium in the cytosol. Glycine cleavage complex (EC 2.1.2.10), no gene assigned.
Subsystem: One carbon pool by folate

- ATP + L-Glutamate + Ammonium → ADP + L-Glutamine + H+ + Phosphate in the cytosol. Glutamine synthetase (EC 6.3.1.2), encoded by G_MBLCLPDI_01337.
- L-Glutamine + H2O → L-Glutamate + Ammonium in the cytosol. Glutaminase (EC 1.4.1.13, 1.4.7.1, 3.5.1.2), encoded by G_MBLCLPDI_01389.
Subsystem: Glutamate metabolism

- 4-Aminobutanoate [cytosol] + L-Glutamate [extracellular space] ⇌ 4-Aminobutanoate [extracellular space] + L-Glutamate [cytosol]. 4-aminobutyrate/glutamate antiport, no gene assigned.
Subsystem: Putative Transporters

- Glycolate + O2 → Glyoxylate + Hydrogen peroxide in the cytosol. Glycolate oxidase (EC 1.1.3.15), no gene assigned.
- Glyoxylate + H2O + O2 → Hydrogen peroxide + H+ + Oxalate in the cytosol. Glyoxylate dehydrogenase (EC 1.2.3.5), no gene assigned.
Subsystem: Glyoxylate and dicarboxylate metabolism

- ATP + (R)-Glycerate → 3-Phospho-D-glycerate + ADP + H+ in the cytosol. Glycerate kinase (EC 2.7.1.31), encoded by G_MBLCLPDI_00704.
Subsystem: Glyoxylate Metabolism

- (R)-S-Lactoylglutathione ⇌ Reduced glutathione + Methylglyoxal in the cytosol. Glyoxalase I; Ni-dependent (EC 4.4.1.5), no gene assigned.
Subsystem: Calvin cycle/Pentose phosphate pathway

- Acetoacetyl-CoA + Acetyl-CoA + H2O → CoA + H+ + Hydroxymethylglutaryl CoA C27H39N7O20P3S in the cytosol. Hydroxymethylglutaryl CoA synthase (ir) (EC 2.3.3.10), encoded by G_MBLCLPDI_00761.
Subsystem: Cholesterol metabolism

- Acetyl-CoA + 17 H+ + 6 Malonyl-CoA + 12 NADPH → 6 CO2 + 7 CoA + 5 H2O + 12 NADP+ + Tetradecanoate (n-C14:0) in the cytosol. B-ketoacyl synthetase (n-C14:0) (EC 2.3.1.41), encoded by (G_MBLCLPDI_01077 and G_MBLCLPDI_01083 and G_MBLCLPDI_01084) or (G_MBLCLPDI_01081 and G_MBLCLPDI_01083 and G_MBLCLPDI_01084).
Subsystem: Lipids

- Acetyl-CoA + 20 H+ + 7 Malonyl-CoA + 14 NADPH → 7 CO2 + 8 CoA + 6 H2O + Hexadecanoate (n-C16:0) + 14 NADP+ in the cytosol. B-ketoacyl synthetase (palmitate, n-C16:0) (EC 2.3.1.41, 2.3.1.85), encoded by (G_MBLCLPDI_01077 and G_MBLCLPDI_01083 and G_MBLCLPDI_01084) or (G_MBLCLPDI_01081 and G_MBLCLPDI_01083 and G_MBLCLPDI_01084).
Subsystem: Fatty acid elongation

- D-Glucose 6-phosphate → 1D-myo-Inositol 1-phosphate in the cytosol. Myo Inositol 1 phosphate synthase (EC 5.5.1.4), no gene assigned.
Subsystem: Inositol phosphate metabolism

- CoA + Malonate semialdehyde + NAD+ → Acetyl-CoA + CO2 + NADH in the cytosol. Methylmalonate-semialdehyde dehydrogenase (malonic semialdehyde) (EC 1.2.1, 1.2.1.18, 1.2.1.27), no gene assigned.
Subsystem: Inositol Metabolism

- D-Mannitol + NAD+ → D-Fructose + H+ + NADH in the cytosol. Mannitol dehydrogenase (fructose) (EC 1.1.1.11, 1.1.1.67), encoded by G_MBLCLPDI_02022.
- D-Mannitol + NAD+ ⇌ H+ + D-Mannose + NADH in the cytosol. Mannitol dehydrogenase (EC 1.1.1.255), encoded by G_MBLCLPDI_02022.
Subsystem: Mannitol Metabolism

- Ferredoxin (oxidized form 4:2) + H+ + 5,10-Methylenetetrahydrofolate + 2 NADH ⇌ 5-Methyltetrahydrofolate + Ferredoxin (reduced form 4:2) + 2 NAD+ in the cytosol. 5,10-methylenetetrahydrofolate reductase (Ferredoxin) Electron bifurcating, no gene assigned.
Subsystem: Wood Ljungadhl Pathway

- 4.5 H+ [cytosol] + NADH [cytosol] + Ubiquinone-8 [cytosol] → 3.5 H+ [extracellular space] + NAD+ [cytosol] + Ubiquinol-8 [cytosol]. NADH dehydrogenase (ubiquinone-8 & 3.5 protons) (EC 1.6.5.3), encoded by G_MBLCLPDI_00559 and G_MBLCLPDI_01420.
Subsystem: Oxidoreduction of electron transfer metabolites

- H+ + Nicotinate + 5-Phospho-alpha-D-ribose 1-diphosphate → Nicotinate D-ribonucleotide + Diphosphate in the cytosol. NAPRTase (EC 2.4.2.11), encoded by G_MBLCLPDI_00168 or G_MBLCLPDI_00310.
Subsystem: Nicotinate and nicotinamide metabolism

- ATP + H2O → ADP + H+ + Phosphate in the cytosol. Nucleoside-triphosphatase (ATP) (EC 3.6.1.15, 3.6.1.3, 3.6.1.5), encoded by G_MBLCLPDI_00286 or G_MBLCLPDI_00791 or G_MBLCLPDI_01300.
- ATP + H2O → ADP + H+ + Phosphate in the cytosol. ATP maintenance requirement (EC 3.6.1.15, 3.6.1.3, 3.6.1.5), encoded by unknown gene.
Subsystem: Biomass and maintenance functions

- 2-Oxohept-3-ene-1,7-dioate + H2O → 2,4-Dihydroxyhept-2-enedioate in the cytosol. 2-oxo-hept-3-ene-1,7-dioate hydratase (EC 4.2.1.-), encoded by G_MBLCLPDI_00170.
Subsystem: Tyrosine metabolism

- 3-Methyl-2-oxobutanoate + CoA + NAD+ → CO2 + Isobutyryl-CoA + NADH in the cytosol. 2-oxoisovalerate dehydrogenase (acylating; 3-methyl-2-oxobutanoate) (EC 1.2.1.25), encoded by G_MBLCLPDI_00191.
- (S)-3-Methyl-2-oxopentanoate + CoA + NAD+ → 2-Methylbutanoyl-CoA + CO2 + NADH in the cytosol. 2-oxoisovalerate dehydrogenase (acylating; 3-methyl-2-oxopentanoate) (EC 1.2.1, 1.2.1.25), encoded by G_MBLCLPDI_00191.
Subsystem: Valine, leucine and isoleucine degradation

- ATP [cytosol] + H2O [cytosol] + Ornithine [extracellular space] → ADP [cytosol] + H+ [cytosol] + Ornithine [cytosol] + Phosphate [cytosol]. Ornithine transport via ABC system (EC 3.6.3.21), encoded by G_MBLCLPDI_02018 or (G_MBLCLPDI_00323 and G_MBLCLPDI_02018).
Subsystem: ORN transport

- H+ + Lipoamide + Pyruvate → S-Acetyldihydrolipoamide + CO2 in the cytosol. Pyruvate dehydrogenase (lipoamide) (EC 1.2.4.1), encoded by G_MBLCLPDI_00191.
- S-Acetyldihydrolipoamide + CoA ⇌ Acetyl-CoA + Dihydrolipoamide in the cytosol. Pyruvate dehydrogenase (dihydrolipoamide) reversible (EC 2.3.1.12, 2.3.1.168), no gene assigned.
Subsystem: Gluconeogenesis

- Dihydrolipoamide + NAD+ → H+ + Lipoamide + NADH in the cytosol. Pyruvate dehydrogenase (dihydrolipoamide dehydrogenase) reversible (EC 1.8.1, 1.8.1.4), encoded by G_MBLCLPDI_00191 or G_MBLCLPDI_00716.
Subsystem: TCA cycle

- H2 + O2 + Phenylacetyl-CoA → 1,2-Dihydroxy-1,2-dihydrophenylacetyl-CoA in the cytosol. Phenylacetyl-CoA oxygenase/reductase, encoded by G_MBLCLPDI_00989 and G_MBLCLPDI_00990.
Subsystem: Phenylalanine metabolism

- Glyceraldehyde 3-phosphate + L-Glutamine + Alpha-D-Ribose 5-phosphate → L-Glutamate + 3 H2O + H+ + Phosphate + Pyridoxal 5'-phosphate in the cytosol. Pyridoxal-5-phosphate synthase, no gene assigned.
Subsystem: Amino Acid Metabolism

- Phosphate + N Ribosylnicotinamide C11H15N2O5 ⇌ H+ + Nicotinamide + Alpha-D-Ribose 1-phosphate in the cytosol. Purine nucleoside phosphorylase (EC 2.4.2, 2.4.2.1), encoded by G_MBLCLPDI_00120.
Subsystem: NAD Metabolism

- ATP + Alpha-D-Ribose 5-phosphate ⇌ AMP + H+ + 5-Phospho-alpha-D-ribose 1-diphosphate in the cytosol. Phosphoribosylpyrophosphate synthetase (EC 2.7.6.1), encoded by G_MBLCLPDI_00239.
Subsystem: Histidine metabolism

- 2 Hydrogen peroxide + Pyridoxamine → 2 H2O + Ammonium + 0.5 O2 + Pyridoxal in the cytosol. Pyridoxal oxidase (EC 1.4.3.5), no gene assigned.
Subsystem: Pyridoxine Metabolism

- H2O + Raffinose → D-Fructose + Melibiose in the cytosol. Raffinose hydrolyzing enzyme (EC 3.2.1.26), encoded by G_MBLCLPDI_01855.
Subsystem: Raffinose Metabolism

- Isochorismate + Succinic semialdehyde → 2-Succinyl-6-hydroxy-2,4-cyclohexadiene-1-carboxylate + Pyruvate in the cytosol. SHCHCS, no gene assigned.
Subsystem: Cofactor Metabolism

- DTDP-L-rhamnose + NADP+ ⇌ DTDP-4-dehydro-6-deoxy-L-mannose + H+ + NADPH in the cytosol. DTDP-4-dehydrorhamnose reductase, encoded by G_MBLCLPDI_01180.
Subsystem: Lipopolysaccharide biosynthesis

- Hydrogen peroxide + Reduced thioredoxin → 2 H2O + Oxidized thioredoxin in the cytosol. Hydrogen peroxide reductase (thioredoxin) (EC 1.11.1.15, 1.11.1.16), encoded by G_MBLCLPDI_00589 or G_MBLCLPDI_01199 or G_MBLCLPDI_01983 or (G_MBLCLPDI_01199 and G_MBLCLPDI_01387).
Subsystem: Cofactor and Prosthetic Group Metabolism

- H2O + Thiamin → 4-Amino-5-hydroxymethyl-2-methylpyrimidine + 4-Methyl-5-(2-hydroxyethyl)-thiazole + H+ in the cytosol. Thiaminase (EC 3.5.99.2), no gene assigned.
Subsystem: Thiamine metabolism

- 2-Oxoglutarate + L-Tryptophan ⇌ L-Glutamate + Indolepyruvate in the cytosol. Tryptophan transaminase (EC 2.6.1.27), encoded by G_MBLCLPDI_00338 or G_MBLCLPDI_01534.
Subsystem: Tryptophan metabolism

- H2O + UDP-N-acetyl-D-glucosamine → N-Acetyl-D-mannosamine + H+ + UDP in the cytosol. UDP-N-acetyl-D-glucosamine 2-epimerase (Hydrolysis) (EC 3.2.1.183, 5.1.3.14, 5.1.3.7), encoded by G_MBLCLPDI_00341 or G_MBLCLPDI_01539.
Subsystem: Aminosugar metabolism